AGORA2 Escherichia coli O25b H4 ST131 str EC958: Histidine metabolism
Organism: Escherichia coli O25b H4 ST131 str EC958
12 reactions and 9 genes.

- ATP + 5-Phospho-alpha-D-ribose 1-diphosphate => Diphosphate + 1-(5-Phosphoribosyl)-ATP in the cytosol. ATP phosphoribosyltransferase (EC 2.4.2.17), encoded by 941322.6.2387_1.peg.
- H2O + 1-(5-Phosphoribosyl)-ATP => H+ + Diphosphate + 1-(5-Phosphoribosyl)-AMP in the cytosol. phosphoribosyl-ATP pyrophosphatase (EC 3.6.1.31), encoded by 941322.6.2394_5_4.peg.
- H2O + 1-(5-Phosphoribosyl)-AMP => 1-(5-Phosphoribosyl)-5-[(5-phosphoribosylamino)methylideneamino]imidazole-4-carboxamide in the cytosol. phosphoribosyl-AMP cyclohydrolase (EC 3.5.4.19), encoded by 941322.6.2394_5_4.peg.
- 1-(5-Phosphoribosyl)-5-[(5-phosphoribosylamino)methylideneamino]imidazole-4-carboxamide <=> 5-[(5-phospho-1-deoxyribulos-1-ylamino)methylideneamino]-1-(5-phosphoribosyl)imidazole-4-carboxamide in the cytosol. 1-(5-phosphoribosyl)-5-[(5-phosphoribosylamino)methylideneamino)imidazole-4-carboxamide isomerase (EC 5.3.1.16), encoded by 941322.6.2392_6.peg.
- L-glutamine + 5-[(5-phospho-1-deoxyribulos-1-ylamino)methylideneamino]-1-(5-phosphoribosyl)imidazole-4-carboxamide => 5-Amino-1-(5-Phospho-D-ribosyl)imidazole-4-carboxamide + D-erythro-1-(Imidazol-4-yl)glycerol 3-phosphate + L-glutamate + H+ in the cytosol. Imidazole-glycerol-3-phosphate synthase (EC 2.4.2.-), encoded by 941322.6.2391_7.peg.
- D-erythro-1-(Imidazol-4-yl)glycerol 3-phosphate => H2O + 3-(Imidazol-4-yl)-2-oxopropyl phosphate in the cytosol. imidazoleglycerol-phosphate dehydratase (EC 4.2.1.19), encoded by 941322.6.2390_11_8.peg.
- 2-Oxoglutarate + L-Histidinol phosphate <=> L-glutamate + 3-(Imidazol-4-yl)-2-oxopropyl phosphate in the cytosol. Histidinol-phosphate aminotransferase (EC 2.6.1.9), encoded by 941322.6.2389_9.peg.
- H2O + L-Histidinol phosphate => L-Histidinol + phosphate in the cytosol. histidinol-phosphatase (EC 3.1.3.15), encoded by 941322.6.2390_11_8.peg.
- H2O + L-Histidinol + 2 NAD+ => 3 H+ + L-histidine + 2 NADH in the cytosol. histidinol dehydrogenase (EC 1.1.1.23), encoded by 941322.6.2388_15.peg.
- L-Histidinol + NAD+ <=> H+ + L-Histidinal + NADH in the cytosol. L-histidinol:NAD+ oxidoreductase, encoded by EC958_RS11910.
- H2O + L-Histidinal + NAD+ => 2 H+ + L-histidine + NADH in the cytosol. L-histidinal:NAD+ oxidoreductase, encoded by EC958_RS11910.
- H2O + Indole-3-acetamide => indole-3-acetate + Ammonium in the cytosol. iad[c] amidohydrolase (EC 3.5.1.4), encoded by EC958_RS01210.

Genes: 941322.6.2387_1.peg, 941322.6.2388_15.peg, EC958_RS11910, 941322.6.2390_11_8.peg, 941322.6.2389_9.peg, 941322.6.2391_7.peg, EC958_RS01210, 941322.6.2394_5_4.peg, 941322.6.2392_6.peg